# Cardiolipin Biosynthesis CL(i-12:0/i-22:0/i-21:0/i-19:0) (SMP0054575, PW055483)

Organism: Homo sapiens
Category: Disease

## Summary
Cardiolipin (CL) is an important component of the inner mitochondrial membrane where it constitutes about 20% of the total lipid composition. It is essential for the optimal function of numerous enzymes that are involved in mitochondrial energy metabolism. (Wikipedia) Cardiolipin biosynthesis occurs mainly in the mitochondria, but there also exists an alternative synthesis route for CDP-diacylglycerol that takes place in the endoplasmic reticulum. This second route may supplement this pathway. All membrane-localized enzymes are coloured dark green in the image. First, dihydroxyacetone phosphate (or glycerone phosphate) from glycolysis is used by the cytosolic enzyme glycerol-3-phosphate dehydrogenase [NAD(+)] to synthesize sn-glycerol 3-phosphate. Second, the mitochondrial outer membrane enzyme glycerol-3-phosphate acyltransferase esterifies an acyl-group to the sn-1 position of sn-glycerol 3-phosphate to form 1-acyl-sn-glycerol 3-phosphate (lysophosphatidic acid or LPA). Third, the enzyme 1-acyl-sn-glycerol-3-phosphate acyltransferase converts LPA into phosphatidic acid (PA or 1,2-diacyl-sn-glycerol 3-phosphate) by esterifying an acyl-group to the sn-2 position of the glycerol backbone. PA is then transferred to the inner mitochondrial membrane to continue cardiolipin synthesis. Fourth, magnesium-dependent phosphatidate cytidylyltransferase catalyzes the conversion of PA into CDP-diacylglycerol. Fifth, CDP-diacylglycerol--glycerol-3-phosphate 3-phosphatidyltransferase synthesizes phosphatidylglycerophosphate (PGP). Sixth, phosphatidylglycerophosphatase and protein-tyrosine phosphatase dephosphorylates PGP to form phosphatidylglycerol (PG). Last, cardiolipin synthase catalyzes the synthesis of cardiolipin by transferring a phosphatidyl group from a second CDP-diacylglycerol to PG. It requires a divalent metal cation cofactor. Newly synthesized cardiolipins undergo remodeling, a process carried out by the enzyme tafazzin. A mutated tafazzin gene disrupts this post-synthetic remodeling and causes Barth syndrome (BTHS), an X-linked human disease (PMID: 16973164). BTHS patients seem to lack acyl specificity and consequently, many potential cardiolipin species can exist (PMID: 16226238).

## Steps
1. NADH + Dihydroxyacetone phosphate + Hydrogen Ion => NAD + Glycerol 3-phosphate; catalysed by Glycerol-3-phosphate dehydrogenase [NAD(+)], cytoplasmic (GPD1)
2. Isododecanoyl-CoA + Glycerol 3-phosphate => Coenzyme A + LPA(i-12:0/0:0); catalysed by Glycerol-3-phosphate acyltransferase 1, mitochondrial (GPAM)
3. LPA(i-12:0/0:0) + Isodocosanoyl-CoA => Coenzyme A + PA(i-12:0/i-22:0); catalysed by 1-acyl-sn-glycerol-3-phosphate acyltransferase epsilon (AGPAT5)
4. PA(i-12:0/i-22:0) + Cytidine triphosphate => CDP-DG(i-12:0/i-22:0) + Pyrophosphate; catalysed by Phosphatidate cytidylyltransferase 2 (CDS2); EC 2.7.7.41
5. CDP-DG(i-12:0/i-22:0) + Glycerol 3-phosphate => Cytidine monophosphate + PGP(i-12:0/i-22:0); catalysed by CDP-diacylglycerol--glycerol-3-phosphate 3-phosphatidyltransferase, mitochondrial (PGS1); EC 2.7.8.5
6. Water + PGP(i-12:0/i-22:0) => PG(i-12:0/i-22:0) + Phosphate; catalysed by Phosphatidylglycerophosphatase and protein-tyrosine phosphatase 1 (PTPMT1)
7. PG(i-12:0/i-22:0) + CDP-DG(i-21:0/i-19:0) => Cytidine monophosphate + CL(i-12:0/i-22:0/i-21:0/i-19:0); catalysed by Cardiolipin synthase (CRLS1)

## Linked pathways
Glycolysis via Dihydroxyacetone phosphate

## Proteins
Phosphatidate cytidylyltransferase 2 (CDS2, O95674); Cardiolipin synthase (CRLS1, Q9UJA2); CDP-diacylglycerol--glycerol-3-phosphate 3-phosphatidyltransferase, mitochondrial (PGS1, Q32NB8); Glycerol-3-phosphate acyltransferase 1, mitochondrial (GPAM, Q9HCL2); Glycerol-3-phosphate dehydrogenase [NAD(+)], cytoplasmic (GPD1, P21695); Phosphatidylglycerophosphatase and protein-tyrosine phosphatase 1 (PTPMT1, Q8WUK0); 1-acyl-sn-glycerol-3-phosphate acyltransferase epsilon (AGPAT5, Q9NUQ2)

## Metabolites
CDP-DG(i-12:0/i-22:0); CDP-DG(i-21:0/i-19:0); CL(i-12:0/i-22:0/i-21:0/i-19:0); Coenzyme A; Cytidine monophosphate; Cytidine triphosphate; Dihydroxyacetone phosphate; Glycerol 3-phosphate; Hydrogen Ion; Isodocosanoyl-CoA; Isododecanoyl-CoA; LPA(i-12:0/0:0); NAD; NADH; PA(i-12:0/i-22:0); PG(i-12:0/i-22:0); PGP(i-12:0/i-22:0); Phosphate; Pyrophosphate; Water

## References
PMID 16678169, PMID 21173190, PMID 22409430, PMID 18238778, PMID 16460752, PMID 24549054, PMID 7772607, PMID 14702039, PMID 17974005